One subsystem of KBase model GCF_000202635.1, a genome-scale metabolic model of Microbacterium testaceum StLB037: 11 reactions and 14 genes.
The model file names no subsystems; reactions are grouped by the subsystem or pathway that their identifiers have in BiGG, VMH, KEGG or MetaCyc, so a group may be only a fragment of its pathway.

1. N-Acetyl-D-glucosamine-6-phosphate amidohydrolase, EC 3.5.1.25
   H2O + N-Acetyl-D-glucosamine 6-phosphate <-> Acetate + D-Glucosamine phosphate  (cytosol)
   Genes: MTES_RS06965

2. D-glucosamine-6-phosphate aminohydrolase (ketol isomerizing), EC 3.5.99.6
   H2O + D-Glucosamine phosphate -> NH3 + D-fructose-6-phosphate  (cytosol)
   Genes: MTES_RS07010

3. D-Glucosamine 1-phosphate 1,6-phosphomutase, EC 5.4.2.10
   D-Glucosamine1-phosphate <-> D-Glucosamine phosphate  (cytosol)
   Genes: MTES_RS04040

4. UDP-N-acetylmuramate:NADP+ oxidoreductase, EC 1.1.1.158, 1.3.1.98
   NADP + UDP-MurNAc <-> NADPH + H+ + UDP-N-acetylglucosamine enolpyruvate  (cytosol)
   Genes: MTES_RS11895

5. Phosphoenolpyruvate:UDP-N-acetyl-D-glucosamine 1-carboxyvinyl-transferase, EC 2.5.1.7
   UDP-N-acetylglucosamine + Phosphoenolpyruvate <-> Phosphate + UDP-N-acetylglucosamine enolpyruvate  (cytosol)
   Genes: MTES_RS15975

6. chitobiose N-acetylglucosaminohydrolase, EC 3.2.1.52
   H2O + Chitobiose -> 2 N-Acetyl-D-glucosamine  (cytosol)
   Genes: MTES_RS12040 and MTES_RS14100 and MTES_RS14395

7. Acetyl-CoA:D-glucosamine-1-phosphate N-acetyltransferase, EC 2.3.1.157
   Acetyl-CoA + D-Glucosamine1-phosphate -> CoA + H+ + N-Acetyl-D-glucosamine1-phosphate  (cytosol)
   Genes: MTES_RS14585

8. UTP:N-acetyl-alpha-D-glucosamine-1-phosphate uridylyltransferase, EC 2.7.7.23
   UTP + N-Acetyl-D-glucosamine1-phosphate <-> PPi + UDP-N-acetylglucosamine  (cytosol)
   Genes: MTES_RS14585

9. UDP-N-acetyl-D-glucosamine 2-epimerase, EC 3.2.1.183, 5.1.3.14
   H2O + UDP-N-acetylglucosamine -> UDP + N-Acetyl-D-mannosamine  (cytosol)
   Genes: MTES_RS02960

10. UDP-N-acetyl-D-glucosamine 4-epimerase, EC 5.1.3.2, 5.1.3.7
   UDP-N-acetylglucosamine <-> UDP-N-acetyl-D-galactosamine  (cytosol)
   Genes: MTES_RS05060 and MTES_RS02785 and MTES_RS11840 and MTES_RS13050

11. UDP-N-acetyl-D-glucosamine 2-epimerase, EC 5.1.3.14
   UDP-N-acetylglucosamine <-> UDP-N-acetyl-D-mannosamine  (cytosol)
   Genes: MTES_RS02960

Genes: MTES_RS02960, MTES_RS05060, MTES_RS02785, MTES_RS11840, MTES_RS13050, MTES_RS06965, MTES_RS07010, MTES_RS11895, MTES_RS15975, MTES_RS12040, MTES_RS14100, MTES_RS14395, MTES_RS14585, MTES_RS04040

Subsystem: Amino sugar and nucleotide sugar metabolism